Exopolysaccharide biosynthesis - Bacillus cereus FRI-35
KEGG pathway bcer00543
Organism: Bacillus cereus FRI-35 (Prokaryotes > Bacteria > Bacilli > Bacillus)
Genes are placed on KEGG's reference pathway by orthology. The organism may not use every step.
Class: Metabolism > Glycan biosynthesis and metabolism

[Genes]
BCK_09385: glycoside hydrolase family protein [K02851; EC 2.7.8.33, 2.7.8.35]
BCK_03765: alginate o-acetyltransferase [K19294]
BCK_03770: putative alginate O-acetyltransferase [K19294]
BCK_08190: alginate o-acetyltransferase AlgI [K19294]
BCK_07435: serine O-acetyltransferase [K00640; EC 2.3.1.30]
